Two-component system - Yersinia pestis D182038
KEGG pathway ypx02020
Organism: Yersinia pestis D182038 (Prokaryotes > Bacteria > Enterobacteria > Yersinia)
The steps and any description are KEGG's general ones. This genome's genes are matched to them by orthology.
Class: Environmental Information Processing > Signal transduction

[Interactions and regulation (reference wiring, genes placed by orthology)]
  Orthophosphate is linked to phoR (relation type not given).
  phoR activates phoB and YPD8_2630 [phoB1] by phosphorylation.
  phoB induces expression of phoA.
  YPD8_2630 [phoB1] induces expression of phoA.
  Nitrate/Nitrite is linked to narX (relation type not given).
  Magnesium cation is linked to YPD8_2098 [phoQ]/YPD8_2099 [phoQ] (relation type not given).
  YPD8_2098 [phoQ]/YPD8_2099 [phoQ] activates phoP by phosphorylation.
  Polymyxin B is linked to YPD8_2098 [phoQ]/YPD8_2099 [phoQ] (relation type not given).
  Potassium cation is linked to envZ (relation type not given).
  envZ activates ompR by phosphorylation.
  ompR induces expression of ompC and YPD8_0894 [ompF].
  D-Glucose 6-phosphate is linked to YPD8_3531 [uhpC] (relation type not given).
  YPD8_3531 [uhpC] activates YPD8_3532 [uhpB]/YPD8_3535 [uhpB].
  YPD8_3532 [uhpB]/YPD8_3535 [uhpB] activates uhpA by phosphorylation.
  YPD8_1414 [rstB] activates rstA by phosphorylation.
  cpxA activates cpxR by phosphorylation.
  cpxR induces expression of gsrA and YPD8_0504 [mzrA].
  YPD8_0504 [mzrA] activates envZ.
  YPD8_0780 [creC] activates YPD8_0779 [creB] by phosphorylation.
  D-Glucose is linked to the complex of YPD8_1065 [rcsC] + rcsF (relation type not given).
  The complex of YPD8_1065 [rcsC] + rcsF activates YPD8_1062 [rcsD]/YPD8_1063 [rcsD] by phosphorylation.
  YPD8_1062 [rcsD]/YPD8_1063 [rcsD] activates rcsB by phosphorylation.
  barA activates uvrY by phosphorylation.
  Fe3+ is linked to basS (relation type not given).
  basS activates basR by phosphorylation.
  basR induces expression of YPD8_1515 [arnB].
  Copper is linked to YPD8_1784 [cusS] (relation type not given).
  YPD8_1784 [cusS] activates copR by phosphorylation.
  YPD8_2450 [baeS] activates baeR by phosphorylation.
  baeR induces expression of yegB and YPD8_2660 [acrD].
  baeR represses expression of YPD8_2454 [mdtA], mdtC and YPD8_2452 [mdtC].
  Potassium cation activates kdpD.
  kdpD activates kdpE by phosphorylation.
  kdpE induces expression of kdpA, YPD8_2352 [kdpB] and kdpC.
  Ubiquinone/Menaquinone/2-Demethylmenaquinone inhibits arcB.
  arcB activates arcA by phosphorylation.
  YPD8_1209 [glnD] activates glnB.
  glnB activates ntrB.
  ntrB activates ntrC by phosphorylation.
  ntrC induces expression of glnA.
  Nitrogen is linked to ntrB (relation type not given).
  YPD8_2396 [glrK] activates the complex of YPD8_2398 [glrR] + rpoN by phosphorylation.
  The complex of YPD8_2071 [cheA] + cheD group (cheD, tar, tap, tsr2, YPD8_2087 [aer], YPD8_0860 [tsr], YPD8_2077 [trg], YPD8_2078 [trg], YPD8_2186 [mcp]) + cheW activates cheY and cheB by phosphorylation.
  cheB inhibits cheD group by demethylation.
  cheR activates cheD group by methylation.
  YPD8_0228 [ssrA] activates YPD8_0227 [ssrB] by phosphorylation.
  YPD8_0227 [ssrB] induces expression of YPD8_0228 [ssrA] and YPD8_0227 [ssrB].
  flgM inhibits fliA.

[Genes]
  phoR (YPD8_2802): phosphate regulon sensor protein PhoR [K07636; EC 2.7.13.3]
  phoB (YPD8_2803): positive response regulator for pho regulon [K07657]
  YPD8_2630: response regulator [K07658]
  phoA (YPD8_1404): alkaline phosphatase precursor [K01077; EC 3.1.3.1]
  YPD8_2801: phosphate binding protein [K02040]
  pstS (YPD8_3630): putative phosphate-binding periplasmic protein [K02040]
  YPD8_2098: sensor protein kinase [K07637; EC 2.7.13.3]
  YPD8_2099: sensor protein kinase [K07637; EC 2.7.13.3]
  phoP (YPD8_2097): response regulator protein [K07660]
  envZ (YPD8_0124): osmolarity sensor protein [K07638; EC 2.7.13.3]
  ompR (YPD8_0123): osmolarity response regulator [K07659]
  ompC (YPD8_1060): outer membrane protein C, porin [K09475]
  YPD8_0894: putative outer membrane porin C protein [K09476]
  cpxA (YPD8_0069): two-component sensor protein [K07640; EC 2.7.13.3]
  cpxR (YPD8_0070): two component system response regulatory protein [K07662]
  YPD8_0504: hypothetical protein [K25864]
  YPD8_1414: two-component regulatory system, sensor kinase protein [K07639; EC 2.7.13.3]
  rstA (YPD8_1413): two-component regulatory system, response regulator protein [K07661]
  gsrA (YPD8_2963): global stress requirement protein GsrA [K04771; EC 3.4.21.107]
  YPD8_0780: histidine kinase sensor [K07641; EC 2.7.13.3]
  YPD8_0779: response regulator [K07663]
  YPD8_2450: hypothetical protein [K07642; EC 2.7.13.3]
  baeR (YPD8_2449): transcriptional response regulatory protein (sensor BaeS) [K07664]
  YPD8_2454: putitive HlyD family secretion protein [K07799]
  mdtC (YPD8_2453): multidrug resistance protein MdtC [K07788]
  YPD8_2452: AcrB/AcrD/AcrF family membrane protein [K07789]
  yegB (YPD8_2451): hypothetical protein [K18326]
  YPD8_2660: multidrug efflux protein [K18324]
  basS (YPD8_3084): two-component system sensor protein [K07643; EC 2.7.13.3]
  basR (YPD8_3083): two-component system response regulator [K07771]
  YPD8_1515: conserved hypothetical protein [K07806; EC 2.6.1.87]
  YPD8_1784: two-component system sensor protein [K07644; EC 2.7.13.3]
  copR (YPD8_1783): transcriptional activator [K07665]
  YPD8_2074: flagellum biosynthesis transcription activator [K02402]
  flaA1 (YPD8_0643): putative flagellin [K02406]
  flaA2 (YPD8_0644): putative flagellin [K02406]
  flaA3 (YPD8_0645): putative flagellin [K02406]
  fliC (YPD8_1920): flagellin [K02406]
  fliA (YPD8_0651): flagellar biosynthesis sigma factor FliA [K02405]
  fliA (YPD8_1919): flagellar biosynthesis sigma factor FliA [K02405]
  motA (YPD8_0652): flagellar motor protein [K02556]
  motA (YPD8_2073): flagellar motor protein [K02556]
  kdpD (YPD8_2350): sensor protein KdpD [K07646; EC 2.7.13.3]
  kdpE (YPD8_2349): two-component regulatory protein response regulator KdpE [K07667]
  kdpA (YPD8_2353): potassium-transporting ATPase subunit A [K01546]
  YPD8_2352: potassium-transporting ATPase B chain [K01547; EC 7.2.2.6]
  kdpC (YPD8_2351): potassium-transporting ATPase subunit C [K01548]
  arcB (YPD8_3124): aerobic respiration control sensor/response regulatory protein [K07648; EC 2.7.13.3]
  arcA (YPD8_0398): aerobic respiration control protein [K07773]
  YPD8_3615: chromosomal replication initiator protein [K02313]
  YPD8_2876: hypothetical protein [K07792]
  sfcA (YPD8_1604): NAD-dependent malic enzyme [K00027; EC 1.1.1.38]
  narX (YPD8_1823): nitrate/nitrite sensor protein [K07673; EC 2.7.13.3]
  narP (YPD8_2659): nitrate/nitrite response regulator protein NarP [K07685]
  frdA (YPD8_0314): fumarate reductase [K00244; EC 1.3.5.1]
  frdB (YPD8_0313): succinate dehydrogenase [K00245; EC 1.3.5.1]
  frdC (YPD8_0312): fumarate reductase subunit C [K00246]
  frdD (YPD8_0311): fumarate reductase subunit D [K00247]
  YPD8_3531: regulatory protein [K07783]
  YPD8_3532: ATP-binding region, ATPase-like protein [K07675; EC 2.7.13.3]
  YPD8_3535: hypothetical protein [K07675; EC 2.7.13.3]
  uhpA (YPD8_3536): two-component system response regulator [K07686]
  YPD8_1542: GerR-family transcriptional regulatory protein [K20264]
  rcsF (YPD8_1237): putative lipoprotein [K06080]
  YPD8_1065: two component sensor kinase/response regulator protein RcsC [K07677; EC 2.7.13.3]
  YPD8_1062: hypothetical protein [K07676; EC 2.7.13.3]
  YPD8_1063: two-component sensor protein like yojN [K07676; EC 2.7.13.3]
  rcsB (YPD8_1064): probable two component response regulator component B [K07687]
  barA (YPD8_2962): two-component regulatory protein [K07678; EC 2.7.13.3]
  uvrY (YPD8_1899): response regulator [K07689]
  YPD8_1857: Histidine protein kinase sensor [K07679; EC 2.7.13.3]
  YPD8_1856: putative two-component response regulator [K07688]
  YPD8_2044: hypothetical protein [K27078]
  YPD8_2047: hypothetical protein [K27078]
  YPD8_2043: hypothetical protein [K27078]
  YPD8_2031: putative chaperone protein [K07346]
  YPD8_2045: putative chaperone protein [K07346]
  YPD8_3422: putative fimbrial chaperone [K07346]
  YPD8_1860: fimbrial usher protein [K07347]
  psaC (YPD8_0991): outer membrane usher protein PsaC precursor [K07347]
  YPD8_3424: outer membrane usher protein [K07347]
  YPD8_2033: putative outer membrane usher protein [K07347]
  YPD8_2046: probable outer membrane usher protein [K07347]
  YPD8_2572: hypothetical protein [K07347]
  caf1A (YPD8_pMT0060): putative F1 capsule anchoring protein [K07347]
  YPD8_0604: hypothetical protein [K02279]
  YPD8_0603: hypothetical protein [K02280]
  YPD8_0601: hypothetical protein [K02282]
  YPD8_0600: putative type II secretion protein [K02283; EC 7.4.2.8]
  YPD8_0599: hypothetical protein [K12510]
  YPD8_0598: hypothetical protein [K12511]
  YPD8_1209: (protein-PII) uridylyltransferase [K00990; EC 2.7.7.59]
  glnB (YPD8_2400): nitrogen regulatory protein P-II [K04751]
  ntrB (YPD8_0024): Two component regulatory protein involved in nitrogen assimilation [K07708; EC 2.7.13.3]
  ntrC (YPD8_0023): nitrogen regulation protein [K07712]
  glnA (YPD8_0025): glutamine synthetase [K01915; EC 6.3.1.2]
  YPD8_3518: C4-dicarboxylate transport protein [K11103]
  rpoN (YPD8_3150): DNA-directed RNA polymerase subunit N [K03092]
  YPD8_2396: Putative sensor-like histidine kinase YfhK [K07711; EC 2.7.13.3]
  YPD8_2398: two-component system response regulator [K07715]
  cheR (YPD8_2060): chemotaxis protein methyltransferase [K00575; EC 2.1.1.80]
  tsr2 (YPD8_1055): putative methyl-accepting chemotaxis protein [K03406]
  YPD8_2186: chemotactic transducer [K03406]
  cheD (YPD8_2062): methyl-accepting chemotaxis protein [K05874]
  YPD8_0860: methyl-accepting chemotaxis protein [K05874]
  tar (YPD8_3582): methyl-accepting chemotaxis protein II [K05875]
  YPD8_2077: hypothetical protein [K05876]
  YPD8_2078: methyl-accepting chemotaxis protein III (MCP-III) [K05876]
  tap (YPD8_2061): methyl-accepting chemotaxis protein IV, peptide sensor receptor [K05877]
  YPD8_2087: putative methyl-accepting chemotaxis protein [K03776]
  cheW (YPD8_2070): chemotaxis protein CheW [K03408]
  YPD8_2071: chemotaxis protein CheA [K03407; EC 2.7.13.3]
  cheY (YPD8_2058): chemotaxis protein CheY [K03413]
  cheB (YPD8_2059): chemotaxis-specific methylesterase [K03412; EC 3.1.1.61, 3.5.1.44]
  YPD8_0228: two-component sensor/regulator [K14978]
  YPD8_0227: putative two-component response regulator [K14979]
  YPD8_0620: sigma-54 transcriptional regulatory protein [K10943]
  YPD8_2284: putative glutamate/aspartate transport ATP-binding protein [K10004; EC 7.4.2.1]
  YPD8_2285: glutamate/aspartate transport system permease [K10002]
  YPD8_2286: glutamate/aspartate transport system permease [K10003]
  glnH (YPD8_2287): putative amino acid-binding protein precursor [K10001]
  crp (YPD8_0159): cAMP-regulatory protein [K10914]
  YPD8_0731: glutaminase [K01425; EC 3.5.1.2]
  YPD8_1842: putative glutaminase [K01425; EC 3.5.1.2]
  cydA (YPD8_1157): cytochrome D ubiquinol oxidase subunit I [K00425; EC 7.1.1.7]
  cydB (YPD8_1156): cytochrome D ubiquinol oxidase subunit II [K00426; EC 7.1.1.7]
  YPD8_1366: N-terminal fragment of inner membrane permease [K12530]
  YPD8_1367: hypothetical protein [K12532]
  YPD8_1369: putative toxin transport protein [K12531]
  YPD8_0574: ABC-transporter outer membrane component [K12340]
  rffE (YPD8_3410): UDP-N-acetylglucosamine 2-epimerase [K01791; EC 5.1.3.14]
  rffD (YPD8_3409): putative UDP-glucose/GDP-mannose dehydrogenase [K02472; EC 1.1.1.336]
  YPD8_0366: pectinesterase [K01051; EC 3.1.1.11]
  flgM (YPD8_1963): negative regulator of flagellin synthesis [K02398]
